# Cardiolipin Biosynthesis CL(a-13:0/i-14:0/15:0/a-15:0) (PW591242)

Organism: Bos taurus
Category: Metabolic
Propagated by homology from PW396880

## Reactions among these elements
1. Dihydroxyacetone phosphate + NADH => Glycerol 3-phosphate + NAD; catalyst: Glycerol-3-phosphate dehydrogenase [NAD(+)], cytoplasmic (GPD1)
2. Anteisotridecanoyl-CoA + Glycerol 3-phosphate => Coenzyme A + LysoPA(a-13:0/0:0); catalyst: Glycerol-3-phosphate acyltransferase
3. LysoPA(a-13:0/0:0) + Isotetradecanoyl-CoA => PA(a-13:0/i-14:0) + Coenzyme A; catalyst: 1-Acyl-sn-glycerol-3-phosphate acyltransferase epsilon
4. Cytidine triphosphate + PA(a-13:0/i-14:0) => Pyrophosphate + CDP-DG(a-13:0/i-14:0); catalyst: Phosphatidate cytidylyltransferase 2
5. CDP-DG(a-13:0/i-14:0) + Glycerol 3-phosphate => PGP(a-13:0/i-14:0) + Cytidine monophosphate; catalyst: CDP-diacylglycerol--glycerol-3-phosphate 3-phosphatidyltransferase, mitochondrial

## Proteins
Glycerol-3-phosphate dehydrogenase [NAD(+)], cytoplasmic (GPD1, Q5EA88); Glycerol-3-phosphate dehydrogenase [NAD(+)], cytoplasmic (GPD1, Q2HJE6); Phosphatidate cytidylyltransferase 2 (CDS2, A0JNC1); CDP-diacylglycerol--glycerol-3-phosphate 3-phosphatidyltransferase, mitochondrial (PGS1, Q2KJ28); Glycerol-3-phosphate acyltransferase; 1-Acyl-sn-glycerol-3-phosphate acyltransferase epsilon; Phosphatidylglycerophosphatase and protein-tyrosine phosphatase 1; Cardiolipin synthase

## Genes in the diagram
GPAM, AGPAT4, PTPMT1, CRLS1

## Metabolites
Anteisotridecanoyl-CoA; CDP-DG(a-13:0/i-14:0); Coenzyme A; Cytidine monophosphate; Cytidine triphosphate; Dihydroxyacetone phosphate; Glycerol 3-phosphate; Hydrogen Ion; Isotetradecanoyl-CoA; LysoPA(a-13:0/0:0); NAD; NADH; PA(a-13:0/i-14:0); PG(16:0/16:0); PGP(a-13:0/i-14:0); Phosphate; Pyrophosphate; Water

## Summary
Cardiolipin (CL) is an important component of the inner mitochondrial membrane where it constitutes about 20% of the total lipid composition. It is essential for the optimal function of numerous enzymes that are involved in mitochondrial energy metabolism (Wikipedia). Cardiolipin biosynthesis occurs mainly in the mitochondria, but there also exists an alternative synthesis route for CDP-diacylglycerol that takes place in the endoplasmic reticulum. This second route may supplement this pathway. All membrane-localized enzymes are coloured dark green in the image. First, dihydroxyacetone phosphate (or glycerone phosphate) from glycolysis is used by the cytosolic enzyme glycerol-3-phosphate dehydrogenase [NAD(+)] to synthesize sn-glycerol 3-phosphate. Second, the mitochondrial outer membrane enzyme glycerol-3-phosphate acyltransferase esterifies an acyl-group to the sn-1 position of sn-glycerol 3-phosphate to form 1-acyl-sn-glycerol 3-phosphate (lysophosphatidic acid or LPA). Third, the enzyme 1-acyl-sn-glycerol-3-phosphate acyltransferase converts LPA into phosphatidic acid (PA or 1,2-diacyl-sn-glycerol 3-phosphate) by esterifying an acyl-group to the sn-2 position of the glycerol backbone. PA is then transferred to the inner mitochondrial membrane to continue cardiolipin synthesis. Fourth, magnesium-dependent phosphatidate cytidylyltransferase catalyzes the conversion of PA into CDP-diacylglycerol. Fifth, CDP-diacylglycerol--glycerol-3-phosphate 3-phosphatidyltransferase synthesizes phosphatidylglycerophosphate (PGP). Sixth, phosphatidylglycerophosphatase and protein-tyrosine phosphatase dephosphorylates PGP to form phosphatidylglycerol (PG). Last, cardiolipin synthase catalyzes the synthesis of cardiolipin by transferring a phosphatidyl group from a second CDP-diacylglycerol to PG. It requires a divalent metal cation cofactor.